One subsystem of Path2Models BMID000000141665, a genome-scale metabolic model of Anaplasma marginale (strain St. Maries): 1 reaction and 1 gene.
The model assigns no subsystems; reactions are grouped by the KEGG pathway of their KEGG reaction, so a group may be only a fragment of its pathway. Arrows are two-way because the pipeline did not curate directions.

1. sedoheptulose-7-phosphate:D-glyceraldehyde-3-phosphate glycolaldehydetransferase, EC 2.2.1.-, 2.2.1.1
   sedoheptulose 7-phosphate(2-) + 1-deoxy-1-imino-D-erythrose 4-phosphate <-> 3-amino-3-deoxy-D-fructose 6-phosphate + D-ribose 5-phosphate  (intracellular)
   Genes: AM852

Subsystem: Biosynthesis of ansamycins